De Novo Triacylglycerol Biosynthesis TG(16:0/18:4(6Z,9Z,12Z,15Z)/20:1(11Z)) (SMP0074053, PW075069)

Organism: Bos taurus
Category: Metabolic

Description
A triglyceride (TG, triacylglycerol, TAG, or triacylglyceride) is an ester derived from glycerol and three fatty acids. Triglycerides are the main constituents of body fat in humans and other animals, as well as vegetable fat. They are also present in the blood to enable the bidirectional transference of adipose fat and blood glucose from the liver, and are a major component of human skin oils (Wikipedia). De novo biosynthesis of triglycerides is also known as the phosphatidic acid pathway, and it is mainly associated with the liver and adipose tissue. All membrane-localized enzymes are coloured dark green in the image. First, dihydroxyacetone phosphate (or glycerone phosphate) from glycolysis is used by the cytosolic enzyme glycerol-3-phosphate dehydrogenase [NAD(+)] to synthesize sn-glycerol 3-phosphate. Second, the mitochondrial outer membrane enzyme glycerol-3-phosphate acyltransferase esterifies an acyl-group to the sn-1 position of sn-glycerol 3-phosphate to form 1-acyl-sn-glycerol 3-phosphate (lysophosphatidic acid or LPA). The next three steps are localized to the endoplasmic reticulum membrane. The enzyme 1-acyl-sn-glycerol-3-phosphate acyltransferase converts LPA into phosphatidic acid (1,2-diacyl-sn-glycerol 3-phosphate) by esterifying an acyl-group to the sn-2 position of the glycerol backbone. Next, magnesium-dependent phosphatidate phosphatase catalyzes the conversion of phosphatidic acid into diacylglycerol. Last, the enzyme diacylglycerol O-acyltransferase synthesizes triacylglycerol from diacylglycerol and a fatty acyl-CoA.

Reactions
1. NADH + Dihydroxyacetone phosphate + Hydrogen Ion => NAD + Glycerol 3-phosphate; catalyst: Glycerol-3-phosphate dehydrogenase [NAD(+)], cytoplasmic (GPD1)
2. Palmityl-CoA + Glycerol 3-phosphate => Coenzyme A + LPA(16:0/0:0); catalyst: Dihydroxyacetone phosphate acyltransferase (GNPAT)
3. Transport: LPA(16:0/0:0) [Mitochondrial Outer Membrane] => LPA(16:0/0:0) [Endoplasmic Reticulum Membrane]
4. LPA(16:0/0:0) + Stearidonoyl-CoA => Coenzyme A + PA(16:0/18:4(6Z,9Z,12Z,15Z)); catalyst: 1-acyl-sn-glycerol-3-phosphate acyltransferase alpha (AGPAT1)
5. PA(16:0/18:4(6Z,9Z,12Z,15Z)) + Water => DG(16:0/18:4(6Z,9Z,12Z,15Z)/0:0) + Phosphate; catalyst: Lipin 1 (LPIN1)
6. DG(16:0/18:4(6Z,9Z,12Z,15Z)/0:0) + Gondoyl-CoA => Coenzyme A + TG(16:0/18:4(6Z,9Z,12Z,15Z)/20:1(11Z)); catalyst: Diacylglycerol O-acyltransferase 1 (DGAT1)

Linked pathways
Glycolysis via Dihydroxyacetone phosphate

Proteins
Glycerol-3-phosphate dehydrogenase [NAD(+)], cytoplasmic (GPD1, Q5EA88); Dihydroxyacetone phosphate acyltransferase (GNPAT, A4IF87); Lipin 1 (LPIN1, E1BPE8); Diacylglycerol O-acyltransferase 1 (DGAT1, Q8MK44); 1-acyl-sn-glycerol-3-phosphate acyltransferase alpha (AGPAT1, Q95JH2)

Metabolites
Coenzyme A; DG(16:0/18:4(6Z,9Z,12Z,15Z)/0:0); Dihydroxyacetone phosphate; Glycerol 3-phosphate; Gondoyl-CoA; Hydrogen Ion; LPA(16:0/0:0); NAD; NADH; PA(16:0/18:4(6Z,9Z,12Z,15Z)); Palmityl-CoA; Phosphate; Stearidonoyl-CoA; TG(16:0/18:4(6Z,9Z,12Z,15Z)/20:1(11Z)); Water